One subsystem of model_lp7 (SystemsBioinformatics/pub-data), a genome-scale metabolic model of Lactiplantibacillus plantarum WCFS1: 13 reactions and 12 genes.

1. R04391 (ATP+N-((R)-Pantothenoyl)-L-cysteine<=>ADP+(R)-4'-Phosphopantothenoyl-L-cysteine)
   N-((R)-Pantothenoyl)-L-cysteine + ATP <-> (R)-4''-Phosphopantothenoyl-L-cysteine + ADP  (C 00001)
   Genes: lp_0913
   KEGG R04391

2. R04231 (CTP+D-4'-Phosphopantothenate+L-Cysteine<=>CMP+Diphosphate+(R)-4'-Phosphopantothenoyl-L-cysteine)
   L-Cysteine + D-4''-Phosphopantothenate + CTP <-> Diphosphate + (R)-4''-Phosphopantothenoyl-L-cysteine + CMP  (C 00001)
   Genes: lp_1614
   KEGG R04231

3. R03269 ((R)-4'-Phosphopantothenoyl-L-cysteine<=>Pantetheine4'-phosphate+CO2)
   (R)-4''-Phosphopantothenoyl-L-cysteine <-> Pantetheine 4''-phosphate + CO2  (C 00001)
   Genes: lp_1614
   KEGG R03269

4. R03035 (ATP+Pantetheine4'-phosphate<=>Diphosphate+Dephospho-CoA)
   Pantetheine 4''-phosphate + ATP <-> Dephospho-CoA + Diphosphate  (C 00001)
   Genes: lp_2133
   KEGG R03035

5. R00130 (ATP+Dephospho-CoA<=>ADP+CoA)
   Dephospho-CoA + ATP <-> CoA + ADP  (C 00001)
   Genes: lp_1510
   KEGG R00130

6. R03036 (Dephospho-CoA+H2O<=>Pantetheine4'-phosphate+AMP)
   Dephospho-CoA + H2O <-> Pantetheine 4''-phosphate + AMP  (C 00001)
   Genes: lp_2922
   KEGG R03036

7. R02971 (ATP+Pantetheine<=>ADP+Pantetheine4'-phosphate)
   Pantetheine + ATP <-> Pantetheine 4''-phosphate + ADP  (C 00001)
   Genes: lp_0913
   KEGG R02971

8. R00006 (2-Acetolactate+CO2<=>2Pyruvate)
   CO2 + 2-Acetolactate <-> 2 Pyruvate  (C 00001)
   Genes: lp_1005
   KEGG R00006

9. R00489 (L-Aspartate<=>beta-Alanine+CO2)
   L-Aspartate <-> beta-Alanine + CO2  (C 00001)
   Genes: lp_0579
   KEGG R00489

10. R03018 (ATP+Pantothenate<=>ADP+D-4'-Phosphopantothenate)
   Pantothenate + ATP <-> D-4''-Phosphopantothenate + ADP  (C 00001)
   Genes: lp_0913
   KEGG R03018

11. R01625 (CoA+Apo-[acyl-carrier-protein]<=>Adenosine3',5'-bisphosphate+Acyl-carrierprotein)
   CoA + Apo-[acyl-carrier-protein] <-> Adenosine 3'',5''-bisphosphate + Acyl-carrier protein  (C 00001)
   Genes: lp_0582 or lp_0522
   KEGG R01625

12. R02472 ((R)-Pantoate+NADP+<=>2-Dehydropantoate+NADPH+H+)
   (R)-Pantoate + NADP+ <-> 2-Dehydropantoate + NADPH + H+  (C 00001)
   Genes: lp_2788 or lp_2532
   KEGG R02472

13. R01214 (L-Valine+2-Oxoglutarate<=>3-Methyl-2-oxobutanoicacid+L-Glutamate)
   2-Oxoglutarate + L-Valine <-> 3-Methyl-2-oxobutanoic acid + L-Glutamate  (C 00001)
   Genes: lp_2390
   KEGG R01214

Subsystem: Pantothenate and CoA biosynthesis